One subsystem of KBase model GCF_001641285.1, a genome-scale metabolic model of Dyella thiooxydans: 7 reactions and 23 genes.
The model file names no subsystems; reactions are grouped by the subsystem or pathway that their identifiers have in BiGG, VMH, KEGG or MetaCyc, so a group may be only a fragment of its pathway.

1. hydrogenase (ubiquinone-8: 2 protons), EC 1.18.99.1
   2 H+ [cytosol] + H2 [cytosol] + Ubiquinone-8 [cytosol] => 2 H+ [extracellular space] + Ubiquinol-8 [cytosol]
   Genes: ATSB10_RS05740 and ATSB10_RS11810

2. succinate dehyrdogenase
   FADH2 + Ubiquinone-8 => FAD + H+ + Ubiquinol-8  (cytosol)
   Genes: (ATSB10_RS03650 and ATSB10_RS03655) or ATSB10_RS03640 or ATSB10_RS03645

3. quinone reductase, EC 1.6.5.2, 1.6.5.3
   NADH + H+ + 2-Demethylmenaquinone 8 => NAD + 2-Demethylmenaquinol 8  (cytosol)
   Genes: ATSB10_RS15635

4. Glucose dehydrogenase (ubiquinone-8 as acceptor)
   H2O [cytosol] + D-Glucose [cytosol] + Ubiquinone-8 [extracellular space] => H+ [cytosol] + GLCN [cytosol] + Ubiquinol-8 [extracellular space]
   Genes: ATSB10_RS05170

5. NAD(P) transhydrogenase, EC 1.6.1.1
   NADH [cytosol] + NADP [cytosol] + 2 H+ [extracellular space] <=> NAD [cytosol] + NADPH [cytosol] + 2 H+ [cytosol]
   Genes: ATSB10_RS09605 and ATSB10_RS09630 and ATSB10_RS09610

6. NADH dehydrogenase (menaquinone-8 & 0 protons), EC 1.6.5.3
   NADH + H+ + Menaquinone 8 => NAD + Menaquinol 8  (cytosol)
   Genes: ATSB10_RS15635

7. cytochrome oxidase bd (menaquinol-8: 2 protons)
   0.5 O2 [cytosol] + 2 H+ [cytosol] + Menaquinol 8 [cytosol] => H2O [cytosol] + 2 H+ [extracellular space] + Menaquinone 8 [cytosol]
   Genes: ATSB10_RS10190 or (ATSB10_RS03805 and ATSB10_RS02180) or (ATSB10_RS05740 and ATSB10_RS11810) or ATSB10_RS10195 or (ATSB10_RS03815 and ATSB10_RS02190) or (ATSB10_RS11805 and ATSB10_RS05735) or ATSB10_RS03640 or (ATSB10_RS02195 and ATSB10_RS03820) or (ATSB10_RS03810 and ATSB10_RS02185)

Subsystem: Oxidative Phosphorylation